One subsystem of AGORA2 Pseudomonas aeruginosa UCBPP PA14, a genome-scale metabolic model of Pseudomonas aeruginosa UCBPP PA14, version 2.01: 9 reactions and 15 genes.
Reactions are grouped by the subsystem they have in other AGORA2 strains.

reaction | equation | compartment | EC | gene rule | PMID
D-2,3-Dikety 4-deoxy-epi-inisitol dehydratase | D-2,3-Diketo 4-deoxy-epi-inositol + H2O -> 5-Deoxy glucuronic acid + H+ | cytoplasm | 3.7.1.22 | PA14_RS10745 | -
1-Phosphatidyl-1D-Myo-Inositol-3, 4-Bisphosphate 4-Phosphohydrolase | H2O + 1-phosphatidyl-1D-myo-inositol 3,4-bisphosphate(5-) -> 1-phosphatidyl-1D-myo-inositol 3-phosphate(3-) + phosphate | cytoplasm | 3.1.3.66 | PA14_RS27875 | -
Inositol-1, 4, 5-Trisphosphate 3-Kinase | ATP + 1D-myo-inositol 1,4,5-trisphosphate(6-) -> ADP + H+ + 1D-myo-inositol 1,3,4,5-tetrakisphosphate(8-) | cytoplasm | - | PA14_RS10340 or WP_003091159.1 | -
Myo-Inositol 1-Phosphatase | H2O + 1D-myo-inositol 1-phosphate(2-) -> myo-inositol + phosphate | cytoplasm | 3.1.3.25 | PA14_RS05855 | -
Inositol-3, 4-Bisphosphate 4-Phosphatase | H2O + 1D-myo-Inositol 3,4-bisphosphate -> 1D-myo-inositol 3-phosphate(2-) + phosphate | cytoplasm | 3.1.3.66 | PA14_RS27875 | -
Myo-Inositol 3-Phosphatase | H2O + 1D-myo-inositol 3-phosphate(2-) -> myo-inositol + phosphate | cytoplasm | 3.1.3.25 | PA14_RS05855 | -
Myo-Inositol 4-Phosphatase | H2O + 1D-myo-inositol 4-phosphate(2-) -> myo-inositol + phosphate | cytoplasm | 3.1.3.25 | PA14_RS05855 | -
myo-Inositol-hexakisphosphate 6-phosphohydrolase | H2O + myo-inositol hexakisphosphate(12-) <-> myo-inositol 1,3,4,5,6-pentakisphosphate(10-) + phosphate | cytoplasm | - | WP_003095681.1 or PA14_RS08845 or PA14_RS28475 or PA14_RS29780 or PA14_RS20145 or PA14_RS26780 or PA14_RS20425 or PA14_RS01785 or PA14_RS16970 | -
ATP:1-phosphatidyl-1D-myo-inositol-4-phosphate 5-phosphotransferase | ATP + 1-phosphatidyl-1D-myo-inositol 4-phosphate(3-) <-> ADP + H+ + phosphatidylinositol 4,5-bisphosphate | cytoplasm | - | WP_003095833.1 | -

Genes: PA14_RS10745, PA14_RS27875, PA14_RS10340, WP_003091159.1, PA14_RS05855, WP_003095681.1, PA14_RS08845, PA14_RS28475, PA14_RS29780, PA14_RS20145, PA14_RS26780, PA14_RS20425, PA14_RS01785, PA14_RS16970, WP_003095833.1

Subsystem: Inositol phosphate metabolism